Cardiolipin Biosynthesis CL(a-13:0/a-13:0/i-15:0/20:0) (SMP0350328)

Organism: Homo sapiens
Category: Metabolite Pathway / Metabolic

Summary
Cardiolipin (CL) is an important component of the inner mitochondrial membrane where it constitutes about 20% of the total lipid composition. It is essential for the optimal function of numerous enzymes that are involved in mitochondrial energy metabolism (Wikipedia). Cardiolipin biosynthesis occurs mainly in the mitochondria, but there also exists an alternative synthesis route for CDP-diacylglycerol that takes place in the endoplasmic reticulum. This second route may supplement this pathway. All membrane-localized enzymes are coloured dark green in the image. First, dihydroxyacetone phosphate (or glycerone phosphate) from glycolysis is used by the cytosolic enzyme glycerol-3-phosphate dehydrogenase [NAD(+)] to synthesize sn-glycerol 3-phosphate. Second, the mitochondrial outer membrane enzyme glycerol-3-phosphate acyltransferase esterifies an acyl-group to the sn-1 position of sn-glycerol 3-phosphate to form 1-acyl-sn-glycerol 3-phosphate (lysophosphatidic acid or LPA). Third, the enzyme 1-acyl-sn-glycerol-3-phosphate acyltransferase converts LPA into phosphatidic acid (PA or 1,2-diacyl-sn-glycerol 3-phosphate) by esterifying an acyl-group to the sn-2 position of the glycerol backbone. PA is then transferred to the inner mitochondrial membrane to continue cardiolipin synthesis. Fourth, magnesium-dependent phosphatidate cytidylyltransferase catalyzes the conversion of PA into CDP-diacylglycerol. Fifth, CDP-diacylglycerol--glycerol-3-phosphate 3-phosphatidyltransferase synthesizes phosphatidylglycerophosphate (PGP). Sixth, phosphatidylglycerophosphatase and protein-tyrosine phosphatase dephosphorylates PGP to form phosphatidylglycerol (PG). Last, cardiolipin synthase catalyzes the synthesis of cardiolipin by transferring a phosphatidyl group from a second CDP-diacylglycerol to PG. It requires a divalent metal cation cofactor.

Reactions among these elements
1. Dihydroxyacetone phosphate + NADH => Glycerol 3-phosphate + NAD; catalyst: Glycerol-3-phosphate dehydrogenase [NAD(+)], cytoplasmic (GPD1)
2. Anteisotridecanoyl-CoA + Glycerol 3-phosphate => Coenzyme A + LysoPA(a-13:0/0:0); catalyst: Glycerol-3-phosphate acyltransferase (GPAM)
3. LysoPA(a-13:0/0:0) + Anteisotridecanoyl-CoA => PA(a-13:0/a-13:0) + Coenzyme A; catalyst: 1-Acyl-sn-glycerol-3-phosphate acyltransferase epsilon (AGPAT5)
4. Cytidine triphosphate + PA(a-13:0/a-13:0) => Pyrophosphate + CDP-DG(a-13:0/a-13:0); catalyst: Phosphatidate cytidylyltransferase 2 (CDS2)
5. CDP-DG(a-13:0/a-13:0) + Glycerol 3-phosphate => PGP(a-13:0/a-13:0) + Cytidine monophosphate; catalyst: CDP-diacylglycerol--glycerol-3-phosphate 3-phosphatidyltransferase, mitochondrial (PGS1)

Proteins
Glycerol-3-phosphate dehydrogenase [NAD(+)], cytoplasmic (GPD1, P21695); 1-Acyl-sn-glycerol-3-phosphate acyltransferase epsilon (AGPAT5, Q9NUQ2); Phosphatidate cytidylyltransferase 2 (CDS2, O95674); CDP-diacylglycerol--glycerol-3-phosphate 3-phosphatidyltransferase, mitochondrial (PGS1, Q32NB8); Phosphatidylglycerophosphatase and protein-tyrosine phosphatase 1 (PTPMT1, Q8WUK0); Cardiolipin synthase (CRLS1, Q9UJA2); Glycerol-3-phosphate acyltransferase

Genes in the diagram
GPAM

Metabolites
Anteisotridecanoyl-CoA; CDP-DG(a-13:0/a-13:0); Coenzyme A; Cytidine monophosphate; Cytidine triphosphate; Dihydroxyacetone phosphate; Glycerol 3-phosphate; Hydrogen Ion; LysoPA(a-13:0/0:0); NAD; NADH; PA(a-13:0/a-13:0); PG(16:0/16:0); PGP(a-13:0/a-13:0); Phosphate; Pyrophosphate; Water

References
PMID 16678169, PMID 21173190, PMID 22409430, PMID 18238778, PMID 16460752, PMID 24549054, PMID 7772607, PMID 14702039, PMID 17974005